Pathway: Styrene degradation - Mycobacterium tuberculosis variant bovis BCG Mexico
KEGG pathway mbm00643
Organism: Mycobacterium tuberculosis variant bovis BCG Mexico (Prokaryotes > Bacteria > Actinomycetota > Mycobacterium)
Projected from a reference pathway through KEGG orthologs, so not all of it need apply to this organism.
Class: Metabolism > Xenobiotics biodegradation and metabolism

Reactions
  Acrylamide => Acrylic acid. Acrylic acid + Ammonia <=> Acrylamide + H2O (R05551, EC 3.5.1.4). Catalysed by amidase: amiB2 (BCGMEX_1294), amiA2 (BCGMEX_2366), amiC (BCGMEX_2904c), BCGMEX_3196, amiD (BCGMEX_3444).
  2-Phenylacetamide => Phenylacetic acid. 2-Phenylacetamide + H2O <=> Phenylacetic acid + Ammonia (R02540, EC 3.5.1.4). Catalysed by amidase: amiB2, amiA2, amiC, BCGMEX_3196, amiD.
